Glutathione metabolism in an organism or community that the file does not name
Subsystem of Bdellovibrionota (hariszaf/metabolic_toy_model), a genome-scale metabolic model of an organism or community that the file does not name. It holds 4 reactions and 8 genes.
The model file names no subsystems; reactions are grouped by the subsystem or pathway that their identifiers have in BiGG, VMH, KEGG or MetaCyc, so a group may be only a fragment of its pathway.

reaction | equation | compartment | EC | gene rule | PMID
gamma-L-Glutamyl-L-cysteine:glycine ligase (ADP-forming) | ATP + Glycine + gamma-Glutamylcysteine → ADP + Phosphate + GSH + H+ | cytosol | 6.3.2.3 | ENSB:b0CF_l_BIWbQm9V | -
Glutathione:hydrogen-peroxide oxidoreductase | H2O2 + 2 GSH → 2 H2O + Oxidized glutathione | cytosol | 1.11.1.9 | ENSB:BnErrOKv6t_2ZRk or ENSB:2AJUxVIBD1DW1HR | -
glutathione gamma-glutamylaminopeptidase | H2O + GSH ⇌ L-Glutamate + Cys-Gly | cytosol | 2.3.2.2, 3.4.19.13 | ENSB:JoA3PhfobB2E2wf | -
L-cysteinylglycine dipeptidase | H2O + Cys-Gly ⇌ Glycine + L-Cysteine | cytosol | 3.4.11.1, 3.4.11.2, 3.4.11.23 | ENSB:B8ZegJLmJFSGGMg or ENSB:ZrJ3a7BL-1QRX4D or ENSB:C6CHt5liYtWurPF or ENSB:jGvbMi9baWn8fXo | -